Fatty acid synthesis in Campylobacter coli JV20
Subsystem of AGORA 1.03 Campylobacter coli JV20, a genome-scale metabolic model of Campylobacter coli JV20. It holds 117 reactions and 8 genes.

reaction | equation | compartment | EC | gene rule | PMID
2-methylpropionyl-ACPmalonyl-[acyl-carrier-protein] C-acyltransferase (decarboxylating) | 2-methylpropionyl-ACP,isobutyryl-ACP + H+ + Malonyl-[acyl-carrier protein] -> 4-methyl-3-oxo-pentanoyl-ACP + acyl carrier protein + CO2 | cytosol | - | (864566.3.peg.1258 and 864566.3.peg.1368) or (864566.3.peg.1368 and 864566.3.peg.16) | -
4-methyl-3-oxo-pentanoyl-ACPNADP+ oxidoreductase | 4-methyl-3-oxo-pentanoyl-ACP + H+ + NADPH <-> 4-methyl-3-hydroxy-pentanoyl-ACP + NADP+ | cytosol | - | 864566.3.peg.1364 or 864566.3.peg.544 | -
4-methyl-3-hydroxy-pentanoyl-ACP hydro-lyase | 4-methyl-3-hydroxy-pentanoyl-ACP -> 4-methyl-trans-pent-2-enoyl-ACP + H2O | cytosol | - | 864566.3.peg.1181 | -
4-methyl-trans-pent-2-enoyl-ACPNAD+ oxidoreductase (A-specific) | 4-methyl-trans-pent-2-enoyl-ACP + H+ + NADH -> 4-methyl-pentanoyl-ACP + NAD+ | cytosol | - | 864566.3.peg.1657 | -
4-methyl-pentanoyl-ACPmalonyl-[acyl-carrier-protein] C-acyltransferase (decarboxylating) | 4-methyl-pentanoyl-ACP + H+ + Malonyl-[acyl-carrier protein] -> 6-methyl-3-oxo-heptanoyl-ACP + acyl carrier protein + CO2 | cytosol | - | (864566.3.peg.1258 and 864566.3.peg.1368) or (864566.3.peg.1368 and 864566.3.peg.16) | -
6-methyl-3-oxo-heptanoyl-ACPNADP+ oxidoreductase | 6-methyl-3-oxo-heptanoyl-ACP + H+ + NADPH <-> 6-methyl-3-hydroxy-heptanoyl-ACP + NADP+ | cytosol | - | 864566.3.peg.1364 or 864566.3.peg.544 | -
6-methyl-3-hydroxy-heptanoyl-ACP hydro-lyase | 6-methyl-3-hydroxy-heptanoyl-ACP -> 6-methyl-trans-hept-2-enoyl-ACP + H2O | cytosol | - | 864566.3.peg.1181 | -
6-methyl-trans-hept-2-enoyl-ACPNAD+ oxidoreductase (A-specific) | 6-methyl-trans-hept-2-enoyl-ACP + H+ + NADH -> 6-methyl-heptanoyl-ACP + NAD+ | cytosol | - | 864566.3.peg.1657 | -
6-methyl-heptanoyl-ACPmalonyl-[acyl-carrier-protein] C-acyltransferase (decarboxylating) | 6-methyl-heptanoyl-ACP + H+ + Malonyl-[acyl-carrier protein] -> 8-methyl-3-oxo-nonanoyl-ACP + acyl carrier protein + CO2 | cytosol | - | (864566.3.peg.1258 and 864566.3.peg.1368) or (864566.3.peg.1368 and 864566.3.peg.16) | -
8-methyl-3-oxo-nonanoyl-ACPNADP+ oxidoreductase | 8-methyl-3-oxo-nonanoyl-ACP + H+ + NADPH <-> 8-methyl-3-hydroxy-nonanoyl-ACP + NADP+ | cytosol | - | 864566.3.peg.1364 or 864566.3.peg.544 | -
8-methyl-3-hydroxy-nonanoyl-ACP hydro-lyase | 8-methyl-3-hydroxy-nonanoyl-ACP -> 8-methyl-trans-non-2-enoyl-ACP + H2O | cytosol | - | 864566.3.peg.1181 | -
8-methyl-trans-non-2-enoyl-ACPNAD+ oxidoreductase (A-specific) | 8-methyl-trans-non-2-enoyl-ACP + H+ + NADH -> 8-methyl-nonanoyl-ACP + NAD+ | cytosol | - | 864566.3.peg.1657 | -
8-methyl-nonanoyl-ACPmalonyl-[acyl-carrier-protein] C-acyltransferase (decarboxylating) | 8-methyl-nonanoyl-ACP + H+ + Malonyl-[acyl-carrier protein] -> 10-methyl-3-oxo-undecanoyl-ACP + acyl carrier protein + CO2 | cytosol | - | (864566.3.peg.1258 and 864566.3.peg.1368) or (864566.3.peg.1368 and 864566.3.peg.16) | -
10-methyl-3-oxo-undecanoyl-ACPNADP+ oxidoreductase | 10-methyl-3-oxo-undecanoyl-ACP + H+ + NADPH <-> 10-methyl-3-hydroxy-undecanoyl-ACP + NADP+ | cytosol | - | 864566.3.peg.1364 or 864566.3.peg.544 | -
10-methyl-3-hydroxy-undecanoyl-ACP hydro-lyase | 10-methyl-3-hydroxy-undecanoyl-ACP -> 10-methyl-trans-undec-2-enoyl-ACP + H2O | cytosol | - | 864566.3.peg.1181 | -
10-methyl-trans-undec-2-enoyl-ACPNAD+ oxidoreductase (A-specific) | 10-methyl-trans-undec-2-enoyl-ACP + H+ + NADH -> 10-methyl-undecanoyl-ACP + NAD+ | cytosol | - | 864566.3.peg.1657 | -
10-methyl-undecanoyl-ACPmalonyl-[acyl-carrier-protein] C-acyltransferase (decarboxylating) | 10-methyl-undecanoyl-ACP + H+ + Malonyl-[acyl-carrier protein] -> 12-methyl-3-oxo-tridecanoyl-ACP + acyl carrier protein + CO2 | cytosol | - | (864566.3.peg.1258 and 864566.3.peg.1368) or (864566.3.peg.1368 and 864566.3.peg.16) | -
12-methyl-3-oxo-tridecanoyl-ACPNADP+ oxidoreductase | 12-methyl-3-oxo-tridecanoyl-ACP + H+ + NADPH <-> 12-methyl-3-hydroxy-tridecanoyl-ACP + NADP+ | cytosol | - | 864566.3.peg.1364 or 864566.3.peg.544 | -
12-methyl-3-hydroxy-tridecanoyl-ACP hydro-lyase | 12-methyl-3-hydroxy-tridecanoyl-ACP -> 12-methyl-trans-tridec-2-enoyl-ACP + H2O | cytosol | - | 864566.3.peg.1181 | -
12-methyl-trans-tridec-2-enoyl-ACPNAD+ oxidoreductase (A-specific) | 12-methyl-trans-tridec-2-enoyl-ACP + H+ + NADH -> 12-methyl-tridecanoyl-ACP + NAD+ | cytosol | - | 864566.3.peg.1657 | -
12-methyl-tridecanoyl-ACPmalonyl-[acyl-carrier-protein] C-acyltransferase (decarboxylating) | 12-methyl-tridecanoyl-ACP + H+ + Malonyl-[acyl-carrier protein] -> 14-methyl-3-oxo-pentadecanoyl-ACP + acyl carrier protein + CO2 | cytosol | - | (864566.3.peg.1258 and 864566.3.peg.1368) or (864566.3.peg.1368 and 864566.3.peg.16) | -
14-methyl-3-oxo-pentadecanoyl-ACPNADP+ oxidoreductase | 14-methyl-3-oxo-pentadecanoyl-ACP + H+ + NADPH <-> 14-methyl-3-hydroxy-pentadecanoyl-ACP + NADP+ | cytosol | - | 864566.3.peg.1364 or 864566.3.peg.544 | -
14-methyl-3-hydroxy-pentadecanoyl-ACP hydro-lyase | 14-methyl-3-hydroxy-pentadecanoyl-ACP -> 14-methyl-trans-pentadec-2-enoyl-ACP + H2O | cytosol | - | 864566.3.peg.1181 | -
14-methyl-trans-pentadec-2-enoyl-ACPNAD+ oxidoreductase (A-specific) | 14-methyl-trans-pentadec-2-enoyl-ACP + H+ + NADH -> 14-methyl-pentadecanoyl-ACP + NAD+ | cytosol | - | 864566.3.peg.1657 | -
acyl-[acyl-carrier-protein] synthetase  (n-C12:0) | acyl carrier protein + ATP + laurate -> AMP + Dodecanoyl-ACP (n-C12:0ACP) + Diphosphate | cytosol | 6.2.1. | - | -
3-oxoacyl-[acyl-carrier-protein] synthase (n-C14:0) | Dodecanoyl-ACP (n-C12:0ACP) + H+ + Malonyl-[acyl-carrier protein] -> 3-Oxotetradecanoyl-[acyl-carrier protein] + acyl carrier protein + CO2 | cytosol | 2.3.1.86 | (864566.3.peg.1258 and 864566.3.peg.1368) or (864566.3.peg.1368 and 864566.3.peg.16) | -
3-oxoacyl-[acyl-carrier-protein] reductase (n-C14:0) | 3-Oxotetradecanoyl-[acyl-carrier protein] + H+ + NADPH <-> (R)-3-Hydroxytetradecanoyl-[acyl-carrier protein] + NADP+ | cytosol | 1.1.1.100, 2.3.1.-, 2.3.1.85 | 864566.3.peg.1364 or 864566.3.peg.544 | -
3-hydroxyacyl-[acyl-carrier-protein] dehydratase (n-C14:0) | (R)-3-Hydroxytetradecanoyl-[acyl-carrier protein] -> H2O + trans-Tetradec-2-enoyl-[acyl-carrier protein] | cytosol | 2.3.1.-, 2.3.1.85, 2.3.1.86 | 864566.3.peg.1181 | -
enoyl-[acyl-carrier-protein] reductase (NADH) (n-C14:0) | H+ + NADH + trans-Tetradec-2-enoyl-[acyl-carrier protein] -> Myristoyl-ACP (n-C14:0ACP) + NAD+ | cytosol | 2.3.1.- | 864566.3.peg.1657 | -
3-oxoacyl-[acyl-carrier-protein] synthase (n-C16:0) | H+ + Malonyl-[acyl-carrier protein] + Myristoyl-ACP (n-C14:0ACP) -> 3-Oxohexadecanoyl-[acyl-carrier protein] + acyl carrier protein + CO2 | cytosol | 2.3.1.86 | (864566.3.peg.1258 and 864566.3.peg.1368) or (864566.3.peg.1368 and 864566.3.peg.16) | -
3-oxoacyl-[acyl-carrier-protein] reductase (n-C16:0) | 3-Oxohexadecanoyl-[acyl-carrier protein] + H+ + NADPH <-> R-3-hydroxypalmitoyl-[acyl-carrier protein] + NADP+ | cytosol | 1.1.1.100, 2.3.1.-, 2.3.1.85 | 864566.3.peg.1364 or 864566.3.peg.544 | -
3-hydroxyacyl-[acyl-carrier-protein] dehydratase (n-C16:0) | R-3-hydroxypalmitoyl-[acyl-carrier protein] -> H2O + trans-Hexadec-2-enoyl-[acyl-carrier protein] | cytosol | 2.3.1.-, 2.3.1.85, 2.3.1.86 | 864566.3.peg.1181 | -
enoyl-[acyl-carrier-protein] reductase (NADH) (n-C16:0) | H+ + NADH + trans-Hexadec-2-enoyl-[acyl-carrier protein] -> NAD+ + Palmitoyl-ACP (n-C16:0ACP) | cytosol | 1.3.1.9 | 864566.3.peg.1657 | -
3-oxoacyl-[acyl-carrier-protein] synthase (n-C18:0) | H+ + Malonyl-[acyl-carrier protein] + Palmitoyl-ACP (n-C16:0ACP) -> 3-Oxooctadecanoyl-[acyl-carrier protein] + acyl carrier protein + CO2 | cytosol | 2.3.1.41 | (864566.3.peg.1258 and 864566.3.peg.1368) or (864566.3.peg.1368 and 864566.3.peg.16) | -
3-oxoacyl-[acyl-carrier-protein] reductase (n-C18:0) | 3-Oxooctadecanoyl-[acyl-carrier protein] + H+ + NADPH <-> (R)-3-Hydroxyoctadecanoyl-[acyl-carrier protein] + NADP+ | cytosol | 1.1.1.100 | 864566.3.peg.1364 or 864566.3.peg.544 | -
3-hydroxyacyl-[acyl-carrier-protein] dehydratase (n-C18:0) | (R)-3-Hydroxyoctadecanoyl-[acyl-carrier protein] -> H2O + trans-octadec-2-enoyl-[acyl-carrier protein] | cytosol | 2.3.1.-, 4.2.1.-, 4.2.1.61 | 864566.3.peg.1181 | -
enoyl-[acyl-carrier-protein] reductase (NADH) (n-C18:0) | H+ + NADH + trans-octadec-2-enoyl-[acyl-carrier protein] -> NAD+ + Octadecanoyl-ACP (n-C18:0ACP) | cytosol | 1.3.1.9 | 864566.3.peg.1657 | -
3-hydroxy-palmetoyl-ACP synthesis | 2 H+ + Malonyl-[acyl-carrier protein] + Myristoyl-ACP (n-C14:0ACP) + NADPH -> R-3-hydroxypalmitoyl-[acyl-carrier protein] + acyl carrier protein + CO2 + NADP+ | cytosol | - | - | -
3-methylbutanoyl-ACPmalonyl-[acyl-carrier-protein] C-acyltransferase (decarboxylating) | 3-methylbutanoyl-ACP,isovaleryl-ACP + H+ + Malonyl-[acyl-carrier protein] -> 5-methyl-3-oxo-hexanoyl-ACP + acyl carrier protein + CO2 | cytosol | - | (864566.3.peg.1258 and 864566.3.peg.1368) or (864566.3.peg.1368 and 864566.3.peg.16) | -
5-methyl-3-oxo-hexanoyl-ACPNADP+ oxidoreductase | 5-methyl-3-oxo-hexanoyl-ACP + H+ + NADPH <-> 5-methyl-3-hydroxy-hexanoyl-ACP + NADP+ | cytosol | - | 864566.3.peg.1364 or 864566.3.peg.544 | -
5-methyl-3-hydroxy-hexanoyl-ACP hydro-lyase | 5-methyl-3-hydroxy-hexanoyl-ACP -> 5-methyl-trans-hex-2-enoyl-ACP + H2O | cytosol | - | 864566.3.peg.1181 | -
5-methyl-trans-hex-2-enoyl-ACPNAD+ oxidoreductase (A-specific) | 5-methyl-trans-hex-2-enoyl-ACP + H+ + NADH -> 5-methyl-hexanoyl-ACP + NAD+ | cytosol | - | 864566.3.peg.1657 | -
5-methyl-hexanoyl-ACPmalonyl-[acyl-carrier-protein] C-acyltransferase (decarboxylating) | 5-methyl-hexanoyl-ACP + H+ + Malonyl-[acyl-carrier protein] -> 7-methyl-3-oxo-octanoyl-ACP + acyl carrier protein + CO2 | cytosol | - | (864566.3.peg.1258 and 864566.3.peg.1368) or (864566.3.peg.1368 and 864566.3.peg.16) | -
7-methyl-3-oxo-octanoyl-ACPNADP+ oxidoreductase | 7-methyl-3-oxo-octanoyl-ACP + H+ + NADPH <-> 7-methyl-3-hydroxy-octanoyl-ACP + NADP+ | cytosol | - | 864566.3.peg.1364 or 864566.3.peg.544 | -
7-methyl-3-hydroxy-octanoyl-ACP hydro-lyase | 7-methyl-3-hydroxy-octanoyl-ACP -> 7-methyl-trans-oct-2-enoyl-ACP + H2O | cytosol | - | 864566.3.peg.1181 | -
7-methyl-trans-oct-2-enoyl-ACPNAD+ oxidoreductase (A-specific) | 7-methyl-trans-oct-2-enoyl-ACP + H+ + NADH -> 7-methyl-octanoyl-ACP + NAD+ | cytosol | - | 864566.3.peg.1657 | -
7-methyl-octanoyl-ACPmalonyl-[acyl-carrier-protein] C-acyltransferase (decarboxylating) | 7-methyl-octanoyl-ACP + H+ + Malonyl-[acyl-carrier protein] -> 9-methyl-3-oxo-decanoyl-ACP + acyl carrier protein + CO2 | cytosol | - | (864566.3.peg.1258 and 864566.3.peg.1368) or (864566.3.peg.1368 and 864566.3.peg.16) | -
9-methyl-3-oxo-decanoyl-ACPNADP+ oxidoreductase | 9-methyl-3-oxo-decanoyl-ACP + H+ + NADPH <-> 9-methyl-3-hydroxy-decanoyl-ACP + NADP+ | cytosol | - | 864566.3.peg.1364 or 864566.3.peg.544 | -
9-methyl-3-hydroxy-decanoyl-ACP hydro-lyase | 9-methyl-3-hydroxy-decanoyl-ACP -> 9-methyl-trans-dec-2-enoyl-ACP + H2O | cytosol | - | 864566.3.peg.1181 | -
9-methyl-trans-dec-2-enoyl-ACPNAD+ oxidoreductase (A-specific) | 9-methyl-trans-dec-2-enoyl-ACP + H+ + NADH -> 9-methyl-decanoyl-ACP + NAD+ | cytosol | - | 864566.3.peg.1657 | -
9-methyl-decanoyl-ACPmalonyl-[acyl-carrier-protein] C-acyltransferase (decarboxylating) | 9-methyl-decanoyl-ACP + H+ + Malonyl-[acyl-carrier protein] -> 11-methyl-3-oxo-dodecanoyl-ACP + acyl carrier protein + CO2 | cytosol | - | (864566.3.peg.1258 and 864566.3.peg.1368) or (864566.3.peg.1368 and 864566.3.peg.16) | -
11-methyl-3-oxo-dodecanoyl-ACPNADP+ oxidoreductase | 11-methyl-3-oxo-dodecanoyl-ACP + H+ + NADPH <-> 11-methyl-3-hydroxy-dodecanoyl-ACP + NADP+ | cytosol | - | 864566.3.peg.1364 or 864566.3.peg.544 | -
11-methyl-3-hydroxy-dodecanoyl-ACP hydro-lyase | 11-methyl-3-hydroxy-dodecanoyl-ACP -> 11-methyl-trans-dodec-2-enoyl-ACP + H2O | cytosol | - | 864566.3.peg.1181 | -
11-methyl-trans-dodec-2-enoyl-ACPNAD+ oxidoreductase (A-specific) | 11-methyl-trans-dodec-2-enoyl-ACP + H+ + NADH -> 11-methyl-dodecanoyl-ACP + NAD+ | cytosol | - | 864566.3.peg.1657 | -
11-methyl-dodecanoyl-ACPmalonyl-[acyl-carrier-protein] C-acyltransferase (decarboxylating) | 11-methyl-dodecanoyl-ACP + H+ + Malonyl-[acyl-carrier protein] -> 13-methyl-3-oxo-tetra-decanoyl-ACP + acyl carrier protein + CO2 | cytosol | - | (864566.3.peg.1258 and 864566.3.peg.1368) or (864566.3.peg.1368 and 864566.3.peg.16) | -
13-methyl-3-oxo-tetra-decanoyl-ACPNADP+ oxidoreductase | 13-methyl-3-oxo-tetra-decanoyl-ACP + H+ + NADPH <-> 13-methyl-3-hydroxy-tetra-decanoyl-ACP + NADP+ | cytosol | - | 864566.3.peg.1364 or 864566.3.peg.544 | -
13-methyl-3-hydroxy-tetra-decanoyl-ACP hydro-lyase | 13-methyl-3-hydroxy-tetra-decanoyl-ACP -> 13-methyl-trans-tetra-dec-2-enoyl-ACP + H2O | cytosol | - | 864566.3.peg.1181 | -
13-methyl-trans-tetra-dec-2-enoyl-ACPNAD+ oxidoreductase (A-specific) | 13-methyl-trans-tetra-dec-2-enoyl-ACP + H+ + NADH -> 13-methyl-tetra-decanoyl-ACP + NAD+ | cytosol | - | 864566.3.peg.1657 | -
13-methyl-tetra-decanoyl-ACPmalonyl-[acyl-carrier-protein] C-acyltransferase (decarboxylating) | 13-methyl-tetra-decanoyl-ACP + H+ + Malonyl-[acyl-carrier protein] -> 15-methyl-3-oxo-hexa-decanoyl-ACP + acyl carrier protein + CO2 | cytosol | - | (864566.3.peg.1258 and 864566.3.peg.1368) or (864566.3.peg.1368 and 864566.3.peg.16) | -
15-methyl-3-oxo-hexa-decanoyl-ACPNADP+ oxidoreductase | 15-methyl-3-oxo-hexa-decanoyl-ACP + H+ + NADPH <-> 15-methyl-3-hydroxy-hexa-decanoyl-ACP + NADP+ | cytosol | - | 864566.3.peg.1364 or 864566.3.peg.544 | -
15-methyl-3-hydroxy-hexa-decanoyl-ACP hydro-lyase | 15-methyl-3-hydroxy-hexa-decanoyl-ACP -> 15-methyl-trans-hexa-dec-2-enoyl-ACP + H2O | cytosol | - | 864566.3.peg.1181 | -
15-methyl-trans-hexa-dec-2-enoyl-ACPNAD+ oxidoreductase (A-specific) | 15-methyl-trans-hexa-dec-2-enoyl-ACP + H+ + NADH -> 15-methyl-hexa-decanoyl-ACP + NAD+ | cytosol | - | 864566.3.peg.1657 | -
4-methyl-3-oxo-hexanoyl-ACPmalonyl-[acyl-carrier-protein] C-acyltransferase (decarboxylating) | 2-methylbutanoyl-ACP,2-methylbutyryl-ACP + H+ + Malonyl-[acyl-carrier protein] -> 4-methyl-3-oxo-hexanoyl-ACP + acyl carrier protein + CO2 | cytosol | - | (864566.3.peg.1258 and 864566.3.peg.1368) or (864566.3.peg.1368 and 864566.3.peg.16) | -
4-methyl-3-oxo-hexanoyl-ACPNADP+ oxidoreductase | 4-methyl-3-oxo-hexanoyl-ACP + H+ + NADPH <-> 4-methyl-3-hydroxy-hexanoyl-ACP + NADP+ | cytosol | - | 864566.3.peg.1364 or 864566.3.peg.544 | -
4-methyl-3-hydroxy-hexanoyl-ACP hydro-lyase | 4-methyl-3-hydroxy-hexanoyl-ACP -> 4-methyl-trans-hex-2-enoyl-ACP + H2O | cytosol | - | 864566.3.peg.1181 | -
4-methyl-trans-hex-2-enoyl-ACPNAD+ oxidoreductase (A-specific) | 4-methyl-trans-hex-2-enoyl-ACP + H+ + NADH -> 4-methyl-hexanoyl-ACP + NAD+ | cytosol | - | 864566.3.peg.1657 | -
4-methyl-hexanoyl-ACPmalonyl-[acyl-carrier-protein] C-acyltransferase (decarboxylating) | 4-methyl-hexanoyl-ACP + H+ + Malonyl-[acyl-carrier protein] -> 6-methyl-3-oxo-octanoyl-ACP + acyl carrier protein + CO2 | cytosol | - | (864566.3.peg.1258 and 864566.3.peg.1368) or (864566.3.peg.1368 and 864566.3.peg.16) | -
6-methyl-3-oxo-octanoyl-ACPNADP+ oxidoreductase | 6-methyl-3-oxo-octanoyl-ACP + H+ + NADPH <-> 6-methyl-3-hydroxy-octanoyl-ACP + NADP+ | cytosol | - | 864566.3.peg.1364 or 864566.3.peg.544 | -
6-methyl-3-hydroxy-octanoyl-ACP hydro-lyase | 6-methyl-3-hydroxy-octanoyl-ACP -> 6-methyl-trans-oct-2-enoyl-ACP + H2O | cytosol | - | 864566.3.peg.1181 | -
6-methyl-trans-oct-2-enoyl-ACPNAD+ oxidoreductase (A-specific) | 6-methyl-trans-oct-2-enoyl-ACP + H+ + NADH -> 6-methyl-octanoyl-ACP + NAD+ | cytosol | - | 864566.3.peg.1657 | -
6-methyl-octanoyl-ACPmalonyl-[acyl-carrier-protein] C-acyltransferase (decarboxylating) | 6-methyl-octanoyl-ACP + H+ + Malonyl-[acyl-carrier protein] -> 8-methyl-3-oxo-decanoyl-ACP + acyl carrier protein + CO2 | cytosol | - | (864566.3.peg.1258 and 864566.3.peg.1368) or (864566.3.peg.1368 and 864566.3.peg.16) | -
8-methyl-3-oxo-decanoyl-ACPNADP+ oxidoreductase | 8-methyl-3-oxo-decanoyl-ACP + H+ + NADPH <-> 8-methyl-3-hydroxy-decanoyl-ACP + NADP+ | cytosol | - | 864566.3.peg.1364 or 864566.3.peg.544 | -
8-methyl-3-hydroxy-decanoyl-ACP hydro-lyase | 8-methyl-3-hydroxy-decanoyl-ACP -> 8-methyl-trans-dec-2-enoyl-ACP + H2O | cytosol | - | 864566.3.peg.1181 | -
8-methyl-trans-dec-2-enoyl-ACPNAD+ oxidoreductase (A-specific) | 8-methyl-trans-dec-2-enoyl-ACP + H+ + NADH -> 8-methyl-decanoyl-ACP + NAD+ | cytosol | - | 864566.3.peg.1657 | -
8-methyl-decanoyl-ACPmalonyl-[acyl-carrier-protein] C-acyltransferase (decarboxylating) | 8-methyl-decanoyl-ACP + H+ + Malonyl-[acyl-carrier protein] -> 10-methyl-3-oxo-dodecanoyl-ACP + acyl carrier protein + CO2 | cytosol | - | (864566.3.peg.1258 and 864566.3.peg.1368) or (864566.3.peg.1368 and 864566.3.peg.16) | -
10-methyl-3-oxo-dodecanoyl-ACPNADP+ oxidoreductase | 10-methyl-3-oxo-dodecanoyl-ACP + H+ + NADPH <-> 10-methyl-3-hydroxy-dodecanoyl-ACP + NADP+ | cytosol | - | 864566.3.peg.1364 or 864566.3.peg.544 | -
10-methyl-3-hydroxy-dodecanoyl-ACP hydro-lyase | 10-methyl-3-hydroxy-dodecanoyl-ACP -> 10-methyl-trans-dodec-2-enoyl-ACP + H2O | cytosol | - | 864566.3.peg.1181 | -
10-methyl-trans-dodec-2-enoyl-ACPNAD+ oxidoreductase (A-specific) | 10-methyl-trans-dodec-2-enoyl-ACP + H+ + NADH -> 10-methyl-dodecanoyl-ACP + NAD+ | cytosol | - | 864566.3.peg.1657 | -
10-methyl-dodecanoyl-ACPmalonyl-[acyl-carrier-protein] C-acyltransferase (decarboxylating) | 10-methyl-dodecanoyl-ACP + H+ + Malonyl-[acyl-carrier protein] -> 12-methyl-3-oxo-tetra-decanoyl-ACP + acyl carrier protein + CO2 | cytosol | - | (864566.3.peg.1258 and 864566.3.peg.1368) or (864566.3.peg.1368 and 864566.3.peg.16) | -
12-methyl-3-oxo-tetra-decanoyl-ACPNADP+ oxidoreductase | 12-methyl-3-oxo-tetra-decanoyl-ACP + H+ + NADPH <-> 12-methyl-3-hydroxy-tetra-decanoyl-ACP + NADP+ | cytosol | - | 864566.3.peg.1364 or 864566.3.peg.544 | -
12-methyl-3-hydroxy-tetra-decanoyl-ACP hydro-lyase | 12-methyl-3-hydroxy-tetra-decanoyl-ACP -> 12-methyl-trans-tetra-dec-2-enoyl-ACP + H2O | cytosol | - | 864566.3.peg.1181 | -
12-methyl-trans-tetra-dec-2-enoyl-ACPNAD+ oxidoreductase (A-specific) | 12-methyl-trans-tetra-dec-2-enoyl-ACP + H+ + NADH -> 12-methyl-tetra-decanoyl-ACP + NAD+ | cytosol | - | 864566.3.peg.1657 | -
12-methyl-tetra-decanoyl-ACPmalonyl-[acyl-carrier-protein] C-acyltransferase (decarboxylating) | 12-methyl-tetra-decanoyl-ACP + H+ + Malonyl-[acyl-carrier protein] -> 14-methyl-3-oxo-hexa-decanoyl-ACP + acyl carrier protein + CO2 | cytosol | - | (864566.3.peg.1258 and 864566.3.peg.1368) or (864566.3.peg.1368 and 864566.3.peg.16) | -
14-methyl-3-oxo-hexa-decanoyl-ACPNADP+ oxidoreductase | 14-methyl-3-oxo-hexa-decanoyl-ACP + H+ + NADPH <-> 14-methyl-3-hydroxy-hexa-decanoyl-ACP + NADP+ | cytosol | - | 864566.3.peg.1364 or 864566.3.peg.544 | -
14-methyl-3-hydroxy-hexa-decanoyl-ACP hydro-lyase | 14-methyl-3-hydroxy-hexa-decanoyl-ACP -> 14-methyl-trans-hexa-dec-2-enoyl-ACP + H2O | cytosol | - | 864566.3.peg.1181 | -
14-methyl-trans-hexa-dec-2-enoyl-ACPNAD+ oxidoreductase (A-specific) | 14-methyl-trans-hexa-dec-2-enoyl-ACP + H+ + NADH -> 14-methyl-hexa-decanoyl-ACP + NAD+ | cytosol | - | 864566.3.peg.1657 | -
fatty-acid--CoA ligase (tetradecanoate) | ATP + CoA + tetradecanoate (n-C14:0) <-> AMP + Diphosphate + Tetradecanoyl-CoA (n-C14:0CoA) | cytosol | - | 864566.3.peg.13 | -
fatty-acid--CoA ligase (hexadecanoate) | ATP + CoA + Hexadecanoate (n-C16:0) <-> AMP + Palmitoyl-CoA (n-C16:0CoA) + Diphosphate | cytosol | 6.2.1.3 | 864566.3.peg.13 | -
Fatty-Acid- Coenzyme A Ligase (Hexadecenoate) | ATP + CoA + Hexadecenoate (n-C16:1) <-> AMP + Hexadecenoyl-CoA (n-C16:1CoA) + Diphosphate | cytosol | - | 864566.3.peg.13 | -
fatty-acid--CoA ligase (octadecanoate) | ATP + CoA + octadecanoate (n-C18:0) <-> AMP + Diphosphate + Stearoyl-CoA (n-C18:0CoA) | cytosol | 6.2.1.3 | 864566.3.peg.13 | -
fatty-acid--CoA ligase (octadecenoate) | ATP + CoA + octadecenoate (n-C18:1) <-> AMP + Octadecenoyl-CoA (n-C18:1CoA) + Diphosphate | cytosol | - | 864566.3.peg.13 | -
fatty-acid--CoA ligase (ANTEISO15) | ATP + CoA + Fatty acid (Anteiso-C15:0) <-> fa4coa,Anteiso-C15:0 CoA Anteisopentadecanoyl-CoA + AMP + Diphosphate | cytosol | - | 864566.3.peg.13 | -
fatty-acid--CoA ligase (ANTEISO17) | ATP + CoA + Fatty acid (Anteiso-C17:0) <-> fa12coa,Anteiso-C17:0 CoA Anteisoheptadecanoyl-CoA + AMP + Diphosphate | cytosol | - | 864566.3.peg.13 | -
fatty-acid--CoA ligase (ISO14) | ATP + CoA + Fatty acid (Iso-C14:0) <-> AMP + fa1coa,Iso-C14:0 CoA Isotetradecanoyl-CoA + Diphosphate | cytosol | - | 864566.3.peg.13 | -
fatty-acid--CoA ligase (ISO15) | ATP + CoA + Fatty acid (Iso-C15:0) <-> AMP + fa3coa,Iso-C15:0 CoA Isopentadecanoyl-CoA + Diphosphate | cytosol | - | 864566.3.peg.13 | -
fatty-acid--CoA ligase (ISO16) | ATP + CoA + Fatty acid (iso-C16:0) <-> AMP + fa6coa,Iso-C16:0 CoA Isohexadecanoyl-CoA + Diphosphate | cytosol | - | 864566.3.peg.13 | -
fatty-acid--CoA ligase (ISO17) | ATP + CoA + Fatty acid (Iso-C17:0) <-> AMP + fa11coa, Iso-C17:0 CoA Isoheptadecanoyl-CoA + Diphosphate | cytosol | - | 864566.3.peg.13 | -
beta-ketoacyl-ACP synthase | Acetyl-ACP + H+ + Malonyl-[acyl-carrier protein] -> acyl carrier protein + Acetoacetyl-ACP + CO2 | cytosol | 2.3.1.-, 2.3.1.179, 2.3.1.180 | (864566.3.peg.1258 and 864566.3.peg.1368) or (864566.3.peg.1368 and 864566.3.peg.16) | -
3-oxoacyl-[acyl-carrier-protein] reductase (n-C4:0) | Acetoacetyl-ACP + H+ + NADPH <-> (3R)-3-Hydroxyacyl-[acyl-carrier protein] + NADP+ | cytosol | 1.1.1.100 | 864566.3.peg.1364 or 864566.3.peg.544 | -
3-hydroxyacyl-[acyl-carrier-protein] dehydratase (n-C4:0) | (3R)-3-Hydroxyacyl-[acyl-carrier protein] -> But-2-enoyl-[acyl-carrier protein] + H2O | cytosol | 4.2.1.58 | 864566.3.peg.1181 | -
enoyl-[acyl-carrier-protein] reductase (NADH) (n-C4:0) | But-2-enoyl-[acyl-carrier protein] + H+ + NADH -> Butyryl-ACP (n-C4:0ACP) + NAD+ | cytosol | 2.3.1.- | 864566.3.peg.1657 | -
3-oxoacyl-[acyl-carrier-protein] synthase (n-C6:0) | Butyryl-ACP (n-C4:0ACP) + H+ + Malonyl-[acyl-carrier protein] -> 3-Oxohexanoyl-[acyl-carrier protein] + acyl carrier protein + CO2 | cytosol | 2.3.1.86 | (864566.3.peg.1258 and 864566.3.peg.1368) or (864566.3.peg.1368 and 864566.3.peg.16) | -
3-oxoacyl-[acyl-carrier-protein] reductase (n-C6:0) | 3-Oxohexanoyl-[acyl-carrier protein] + H+ + NADPH <-> (R)-3-Hydroxyhexanoyl-[acyl-carrier protein] + NADP+ | cytosol | 1.1.1.100, 2.3.1.-, 2.3.1.85 | 864566.3.peg.1364 or 864566.3.peg.544 | -
3-hydroxyacyl-[acyl-carrier-protein] dehydratase (n-C6:0) | (R)-3-Hydroxyhexanoyl-[acyl-carrier protein] -> H2O + trans-Hex-2-enoyl-[acyl-carrier protein] | cytosol | 2.3.1.-, 2.3.1.85, 2.3.1.86 | 864566.3.peg.1181 | -
enoyl-[acyl-carrier-protein] reductase (NADH) (n-C6:0) | H+ + NADH + trans-Hex-2-enoyl-[acyl-carrier protein] -> Hexanoyl-ACP (n-C6:0ACP) + NAD+ | cytosol | 2.3.1.- | 864566.3.peg.1657 | -
3-oxoacyl-[acyl-carrier-protein] synthase (n-C8:0) | H+ + Hexanoyl-ACP (n-C6:0ACP) + Malonyl-[acyl-carrier protein] -> 3-Oxooctanoyl-[acyl-carrier protein] + acyl carrier protein + CO2 | cytosol | 2.3.1.86 | (864566.3.peg.1258 and 864566.3.peg.1368) or (864566.3.peg.1368 and 864566.3.peg.16) | -
3-oxoacyl-[acyl-carrier-protein] reductase (n-C8:0) | 3-Oxooctanoyl-[acyl-carrier protein] + H+ + NADPH <-> (R)-3-Hydroxyoctanoyl-[acyl-carrier protein] + NADP+ | cytosol | 1.1.1.100, 2.3.1.-, 2.3.1.85 | 864566.3.peg.1364 or 864566.3.peg.544 | -
3-hydroxyacyl-[acyl-carrier-protein] dehydratase (n-C8:0) | (R)-3-Hydroxyoctanoyl-[acyl-carrier protein] -> H2O + trans-Oct-2-enoyl-[acyl-carrier protein] | cytosol | 2.3.1.-, 2.3.1.85, 2.3.1.86 | 864566.3.peg.1181 | -
enoyl-[acyl-carrier-protein] reductase (NADH) (n-C8:0) | H+ + NADH + trans-Oct-2-enoyl-[acyl-carrier protein] -> NAD+ + Octanoyl-ACP (n-C8:0ACP) | cytosol | 2.3.1.- | 864566.3.peg.1657 | -
3-oxoacyl-[acyl-carrier-protein] synthase (n-C10:0) | H+ + Malonyl-[acyl-carrier protein] + Octanoyl-ACP (n-C8:0ACP) -> 3-Oxodecanoyl-[acyl-carrier protein] + acyl carrier protein + CO2 | cytosol | 2.3.1.86 | (864566.3.peg.1258 and 864566.3.peg.1368) or (864566.3.peg.1368 and 864566.3.peg.16) | -
3-oxoacyl-[acyl-carrier-protein] reductase (n-C10:0) | 3-Oxodecanoyl-[acyl-carrier protein] + H+ + NADPH <-> (R)-3-Hydroxydecanoyl-[acyl-carrier protein] + NADP+ | cytosol | 1.1.1.100, 2.3.1.-, 2.3.1.85 | 864566.3.peg.1364 or 864566.3.peg.544 | -
3-hydroxyacyl-[acyl-carrier-protein] dehydratase (n-C10:0) | (R)-3-Hydroxydecanoyl-[acyl-carrier protein] -> H2O + trans-Dec-2-enoyl-[acyl-carrier protein] | cytosol | 2.3.1.-, 2.3.1.85, 2.3.1.86 | 864566.3.peg.1181 | -
enoyl-[acyl-carrier-protein] reductase (NADH) (n-C10:0) | H+ + NADH + trans-Dec-2-enoyl-[acyl-carrier protein] -> Decanoyl-ACP (n-C10:0ACP) + NAD+ | cytosol | 2.3.1.- | 864566.3.peg.1657 | -
3-oxoacyl-[acyl-carrier-protein] synthase (n-C12:0) | Decanoyl-ACP (n-C10:0ACP) + H+ + Malonyl-[acyl-carrier protein] -> 3-Oxododecanoyl-[acyl-carrier protein] + acyl carrier protein + CO2 | cytosol | 2.3.1.86 | (864566.3.peg.1258 and 864566.3.peg.1368) or (864566.3.peg.1368 and 864566.3.peg.16) | -
3-oxoacyl-[acyl-carrier-protein] reductase (n-C12:0) | 3-Oxododecanoyl-[acyl-carrier protein] + H+ + NADPH <-> (R)-3-Hydroxydodecanoyl-[acyl-carrier protein] + NADP+ | cytosol | 1.1.1.100, 2.3.1.-, 2.3.1.85 | 864566.3.peg.1364 or 864566.3.peg.544 | -
3-hydroxyacyl-[acyl-carrier-protein] dehydratase (n-C12:0) | (R)-3-Hydroxydodecanoyl-[acyl-carrier protein] -> H2O + trans-Dodec-2-enoyl-[acyl-carrier protein] | cytosol | 2.3.1.-, 2.3.1.85, 2.3.1.86 | 864566.3.peg.1181 | -
enoyl-[acyl-carrier-protein] reductase (NADH) (n-C12:0) | H+ + NADH + trans-Dodec-2-enoyl-[acyl-carrier protein] -> Dodecanoyl-ACP (n-C12:0ACP) + NAD+ | cytosol | 2.3.1.- | 864566.3.peg.1657 | -